# Cardiolipin Biosynthesis CL(14:0/18:1(9Z)/22:5(4Z,7Z,10Z,13Z,16Z)/22:6(4Z,7Z,10Z,13Z,16Z,19Z)) (SMP0299015)

Organism: Mus musculus
Category: Metabolite Pathway / Metabolic

## Description
Cardiolipin (CL) is an important component of the inner mitochondrial membrane where it constitutes about 20% of the total lipid composition. It is essential for the optimal function of numerous enzymes that are involved in mitochondrial energy metabolism (Wikipedia). Cardiolipin biosynthesis occurs mainly in the mitochondria, but there also exists an alternative synthesis route for CDP-diacylglycerol that takes place in the endoplasmic reticulum. This second route may supplement this pathway. All membrane-localized enzymes are coloured dark green in the image. First, dihydroxyacetone phosphate (or glycerone phosphate) from glycolysis is used by the cytosolic enzyme glycerol-3-phosphate dehydrogenase [NAD(+)] to synthesize sn-glycerol 3-phosphate. Second, the mitochondrial outer membrane enzyme glycerol-3-phosphate acyltransferase esterifies an acyl-group to the sn-1 position of sn-glycerol 3-phosphate to form 1-acyl-sn-glycerol 3-phosphate (lysophosphatidic acid or LPA). Third, the enzyme 1-acyl-sn-glycerol-3-phosphate acyltransferase converts LPA into phosphatidic acid (PA or 1,2-diacyl-sn-glycerol 3-phosphate) by esterifying an acyl-group to the sn-2 position of the glycerol backbone. PA is then transferred to the inner mitochondrial membrane to continue cardiolipin synthesis. Fourth, magnesium-dependent phosphatidate cytidylyltransferase catalyzes the conversion of PA into CDP-diacylglycerol. Fifth, CDP-diacylglycerol--glycerol-3-phosphate 3-phosphatidyltransferase synthesizes phosphatidylglycerophosphate (PGP). Sixth, phosphatidylglycerophosphatase and protein-tyrosine phosphatase dephosphorylates PGP to form phosphatidylglycerol (PG). Last, cardiolipin synthase catalyzes the synthesis of cardiolipin by transferring a phosphatidyl group from a second CDP-diacylglycerol to PG. It requires a divalent metal cation cofactor.

## Proteins
Glycerol-3-phosphate dehydrogenase [NAD(+)], cytoplasmic (Gpd1, P13707); Glycerol-3-phosphate dehydrogenase [NAD(+)], cytoplasmic (Gpd1, Q5DTS5); 1-Acyl-sn-glycerol-3-phosphate acyltransferase epsilon (Agpat5, Q9D1E8); 1-acyl-sn-glycerol-3-phosphate acyltransferase epsilon (Agpat5, Q8CGN6); Phosphatidate cytidylyltransferase 2 (Cds2, Q99L43); Phosphatidate cytidylyltransferase 2 (Cds2, Q6NSU1); CDP-diacylglycerol--glycerol-3-phosphate 3-phosphatidyltransferase, mitochondrial (Pgs1, Q8BHF7); CDP-diacylglycerol--glycerol-3-phosphate 3-phosphatidyltransferase, mitochondrial (Pgs1, Q8R4R7); Phosphatidylglycerophosphatase and protein-tyrosine phosphatase 1 (Ptpmt1, Q66GT5); Phosphatidylglycerophosphatase and protein-tyrosine phosphatase 1 (Ptpmt1, Q9D622); Glycerol-3-phosphate acyltransferase; Cardiolipin synthase

## Genes in the diagram
Gpam, Crls1

## Metabolites
CDP-DG(14:0/18:1(9Z)); Coenzyme A; Cytidine monophosphate; Cytidine triphosphate; Dihydroxyacetone phosphate; Glycerol 3-phosphate; Hydrogen Ion; LysoPA(14:0/0:0); NAD; NADH; Oleoyl-CoA; PA(14:0/18:1(9Z)); PG(16:0/16:0); PGP(14:0/18:1(9Z)); Phosphate; Pyrophosphate; Tetradecanoyl-CoA ; Water

## Reactions among these elements
1. Dihydroxyacetone phosphate + NADH => Glycerol 3-phosphate + NAD; enzyme: Glycerol-3-phosphate dehydrogenase [NAD(+)], cytoplasmic (Gpd1)
2. CDP-DG(14:0/18:1(9Z)) + Glycerol 3-phosphate => PGP(14:0/18:1(9Z)) + Cytidine monophosphate; enzyme: CDP-diacylglycerol--glycerol-3-phosphate 3-phosphatidyltransferase, mitochondrial
3. Tetradecanoyl-CoA  + Glycerol 3-phosphate => Coenzyme A + LysoPA(14:0/0:0); enzyme: Glycerol-3-phosphate acyltransferase (Gpam), glycerol-3-phosphate acyltransferase
4. LysoPA(14:0/0:0) + Oleoyl-CoA => Coenzyme A + PA(14:0/18:1(9Z)); enzyme: 1-Acyl-sn-glycerol-3-phosphate acyltransferase epsilon

## References
PMID 3027100, PMID 3755721, PMID 3015943, PMID 1721057, PMID 16682971, PMID 16141072